S5_Dataset_SDH_Coupling (fcentler/microbialSim): Streptomycin biosynthesis
Organism: an organism or community that the file does not name
8 reactions and 14 genes.

1. ATP:D-glucose 6-phosphotransferase (R00299), EC 2.7.1.1, 2.7.1.2
   ATP + D-Glucose <=> ADP + H+ + D-Glucose 6-phosphate  (cytoplasm)
   Genes: Sfum_0489 or Sfum_1913 or Sfum_1953

2. 1D-myo-inositol-3-phosphate lyase (isomerizing) (R07324), EC 5.5.1.4
   D-Glucose 6-phosphate => 1D-myo-Inositol 3-phosphate  (cytoplasm)
   Genes: Sfum_1734 or Sfum_1982

3. 1D-myo-Inositol 3-phosphate phosphohydrolase (R01187), EC 3.1.3.25
   H2O + 1D-myo-Inositol 3-phosphate => Orthophosphate + myo-Inositol  (cytoplasm)
   Genes: Sfum_2095 or Sfum_1394

4. alpha-D-glucose 1,6-phosphomutase (R08639), EC 5.4.2.2, 5.4.2.5
   D-Glucose 1-phosphate <=> D-Glucose 6-phosphate  (cytoplasm)
   Genes: Sfum_0744 or Sfum_0481

5. dTTP:alpha-D-glucose-1-phosphate thymidylyltransferase (R02328), EC 2.7.7.24
   D-Glucose 1-phosphate + dTTP <=> Diphosphate + dTDP-glucose  (cytoplasm)
   Genes: Sfum_2263 or Sfum_3965

6. dTDPglucose 4,6-hydro-lyase (R06513), EC 4.2.1.46
   dTDP-glucose => H2O + 4,6-Dideoxy-4-oxo-dTDP-D-glucose  (cytoplasm)
   Genes: Sfum_2264

7. dTDP-4-dehydro-6-deoxy-D-glucose 3,5-epimerase (R06514), EC 5.1.3.13
   4,6-Dideoxy-4-oxo-dTDP-D-glucose <=> dTDP-4-dehydro-6-deoxy-L-mannose  (cytoplasm)
   Genes: Sfum_2265

8. dTDP-6-deoxy-L-mannose:NADP+ 4-oxidoreductase (R02777), EC 1.1.1.133
   NADP+ + dTDP-6-deoxy-L-mannose <=> NADPH + H+ + dTDP-4-dehydro-6-deoxy-L-mannose  (cytoplasm)
   Genes: Sfum_2262

Genes: Sfum_0489, Sfum_1913, Sfum_1953, Sfum_2095, Sfum_1394, Sfum_2263, Sfum_3965, Sfum_2262, Sfum_2264, Sfum_2265, Sfum_1734, Sfum_1982, Sfum_0744, Sfum_0481